Path2Models BMID000000142091: Terpenoid backbone biosynthesis
Organism: Natronobacterium gregoryi (strain ATCC 43098 / CCM 3738 / NCIMB 2189 / SP2)
12 reactions and 15 genes.
The model assigns no subsystems; reactions are grouped by the KEGG pathway of their KEGG reaction, so a group may be only a fragment of its pathway. Arrows are two-way because the pipeline did not curate directions.

reaction | equation | compartment | EC | gene rule | PMID
MNXR2982_i: acetyl-CoA:acetoacetyl-CoA C-acetyltransferase (thioester-hydrolysing, carboxymethyl-forming) | H(+) + CoA + (3S)-3-hydroxy-3-methylglutaryl-CoA(5-) <=> acetoacetyl-CoA(4-) + H2O + acetyl-CoA(4-) | intracellular | 2.3.3.10, 4.1.3.5 | hmgB [Natgr_2866] | -
MNXR341_i: Acetyl-CoA:acetyl-CoA C-acetyltransferase | CoA + acetoacetyl-CoA(4-) <=> 2 acetyl-CoA(4-) | intracellular | 2.3.1.16, 2.3.1.9 | NATGR_RS03955 [Natgr_0823] or NATGR_RS06080 [Natgr_1255] or NATGR_RS14890 [Natgr_3067] or NATGR_RS16970 [Natgr_3496] | -
MNXR3507_i: ATP:(R)-mevalonate 5-phosphotransferase | H(+) + (R)-5-phosphonatomevalonate(3-) + ADP <=> ATP + (R)-mevalonate | intracellular | 2.7.1.36 | mvk [Natgr_2565] | -
MNXR2981_i: (R)-Mevalonate:NADP+ oxidoreductase (CoA acylating) | 2 H(+) + (3S)-3-hydroxy-3-methylglutaryl-CoA(5-) + 2 NADPH <=> CoA + (R)-mevalonate + 2 NADP(+) | intracellular | 1.1.1.34 | hmgA [Natgr_1105] | -
MNXR14942_i: (R)-Mevalonate:NAD+ oxidoreductase (CoA-acetylating) | 2 H(+) + 2 NADH(2-) + (3S)-3-hydroxy-3-methylglutaryl-CoA(5-) <=> CoA + (R)-mevalonate + 2 NAD(+) | intracellular | 1.1.1.88 | hmgA [Natgr_1105] | -
MNXR55657_i: Isopentenyl-diphosphate delta3-delta2-isomerase | Dimethylallyl diphosphate <=> Isopentenyl diphosphate | intracellular | 5.3.3.2 | NATGR_RS04840 [Natgr_1000] or fni [Natgr_1571] | -
MNXR55296_i: ATP:(R)-5-diphosphomevalonate carboxy-lyase (adding ATP; isopentenyl-diphosphate-forming) | H(+) + CO(2) + ADP + Isopentenyl diphosphate + phosphate <=> ATP + (R)-Mevalonate-5-diphosphate | intracellular | 4.1.1.33 | mvaD [Natgr_0456] | -
MNXR55238_i: GPPSYN-RXN | Dimethylallyl diphosphate + Isopentenyl diphosphate <=> Geranyl diphosphate + diphosphate(3-) | intracellular | 2.5.1.1, 2.5.1.10, 2.5.1.29 | NATGR_RS02150 [Natgr_0449] or NATGR_RS09700 [Natgr_1989] or idsA3 [Natgr_2570] | -
MNXR55607_i: Geranyl-diphosphate:isopentenyl-diphosphate geranyltrans-transferase | Geranyl diphosphate + Isopentenyl diphosphate <=> diphosphate(3-) + Farnesyl diphosphate | intracellular | 2.5.1.1, 2.5.1.10, 2.5.1.29 | NATGR_RS02150 [Natgr_0449] or NATGR_RS09700 [Natgr_1989] or idsA3 [Natgr_2570] | -
MNXR55990_i: (2E,6E)-farnesyl-diphosphate:isopentenyl-diphosphate cistransferase (adding 8 isopentenyl units) | Farnesyl diphosphate + 8 Isopentenyl diphosphate <=> 8 diphosphate(3-) + Undecaprenyl diphosphate | intracellular | 2.5.1.31 | NATGR_RS15495 [Natgr_3190] | -
MNXR55435_i: trans,trans-Farnesyl-diphosphate:isopentenyl-diphosphate farnesyltranstransferase | Farnesyl diphosphate + Isopentenyl diphosphate <=> diphosphate(3-) + Geranylgeranyl diphosphate | intracellular | 2.5.1.29 | NATGR_RS02150 [Natgr_0449] or NATGR_RS09700 [Natgr_1989] or idsA3 [Natgr_2570] | -
MNXR57412_i: geranylgeranyl-diphosphate:isopentenyl-diphosphate cistransferase (adding 7 isopentenyl units) | H(+) + Geranylgeranyl diphosphate + 7 Isopentenyl diphosphate <=> 7 diphosphate(3-) + tritrans,heptacis-undecaprenyl diphosphate | intracellular | 2.5.1.89 | uppS [Natgr_3192] | -

Genes: NATGR_RS03955, NATGR_RS06080, NATGR_RS14890, NATGR_RS16970, hmgB, mvk, hmgA, NATGR_RS04840, fni, mvaD, NATGR_RS02150, NATGR_RS09700, idsA3, NATGR_RS15495, uppS